Phenylalanine metabolism in Holdemania filiformis
Subsystem of Holdemania_filiformis_VPI_J1_31B_1_DSM_12042 (opencobra/cobratoolbox), a genome-scale metabolic model of Holdemania filiformis. It holds 10 reactions and 7 genes.

1. 3-dehydroquinate synthase, EC 4.2.3.4
   2-Dehydro-3-deoxy-D-arabino-heptonate 7-phosphate => hydrogenphosphate + 3-Dehydroquinate  (cytosol)
   Genes: 545696.5.peg.1216

2. 3-dehydroquinate dehydratase, irreversible, EC 4.2.1.10
   3-Dehydroquinate => Water + 3-Dehydroshikimate  (cytosol)
   Genes: 545696.5.peg.1252

3. shikimate dehydrogenase, EC 1.1.1.25, 1.1.1.282
   proton + Nicotinamide adenine dinucleotide phosphate - reduced + 3-Dehydroshikimate <=> Nicotinamide adenine dinucleotide phosphate + Shikimate  (cytosol)
   Genes: 545696.5.peg.1218

4. shikimate kinase, EC 2.7.1.71
   ATP + Shikimate => proton + ADP + Shikimate 5-phosphate  (cytosol)
   Genes: 545696.5.peg.1218

5. 3-phosphoshikimate 1-carboxyvinyltransferase, EC 2.5.1.19
   Phosphoenolpyruvate + Shikimate 5-phosphate <=> hydrogenphosphate + 5-O-(1-Carboxyvinyl)-3-phosphoshikimate  (cytosol)

6. chorismate synthase, EC 4.2.3.5
   5-O-(1-Carboxyvinyl)-3-phosphoshikimate => hydrogenphosphate + chorismate  (cytosol)
   Genes: 545696.5.peg.1217

7. chorismate mutase, EC 5.4.99.5
   chorismate => Prephenate  (cytosol)
   Genes: 545696.5.peg.1213 or 545696.5.peg.2096

8. L-arogenate:2-oxoglutarate aminotransferase
   Oxaloacetate + L-Arogenate <=> L-aspartate(1-) + Prephenate  (cytosol)
   Genes: 545696.5.peg.2196

9. prephenate dehydratase, EC 4.2.1.51, 4.2.1.91
   proton + Prephenate => Water + carbon dioxide + keto-phenylpyruvate  (cytosol)
   Genes: 545696.5.peg.1213

10. phenylalanine transaminase, EC 2.6.1.1, 2.6.1.5, 2.6.1.57
   2-Oxoglutarate + L-phenylalanine <=> L-glutamate(1-) + keto-phenylpyruvate  (cytosol)
   Genes: 545696.5.peg.2196